One subsystem of blankName (QuantitativeBiology/ai-hackathon-humangem), a genome-scale metabolic model of Homo sapiens: 38 reactions and 9 genes.

- FAD + hexacosenoyl-CoA -> FADH2 + trans,cis-2,17-hexacosadienoyl-CoA in the peroxisome. MAR03326 (EC 1.3.3.6), encoded by ACOX3 or ACOX1.
- H2O + trans,cis-2,17-hexacosadienoyl-CoA -> 3(S)-hydroxy-hexacosenoyl-CoA in the peroxisome. MAR03327 (EC 4.2.1.17), encoded by HADHA and EHHADH and ECI1 and ECI2.
- 3(S)-hydroxy-hexacosenoyl-CoA + NAD+ -> 3-oxo-hexacosenoyl-CoA + H+ + NADH in the peroxisome. MAR03328 (EC 1.1.1.35, 1.1.1.211), encoded by ACAA1 and EHHADH and HSD17B4.
- 3-oxo-hexacosenoyl-CoA + CoA -> (15Z)-tetracosenoyl-CoA + acetyl-CoA in the peroxisome. MAR03329 (EC 2.3.1.16), encoded by ACAA1 and MYO5B.
- (15Z)-tetracosenoyl-CoA + FAD -> FADH2 + trans,cis-2,15-tetracosadienoyl-CoA in the peroxisome. MAR03330 (EC 1.3.3.6), encoded by ACOX3 or ACOX1.
- H2O + trans,cis-2,15-tetracosadienoyl-CoA -> 3(S)-hydroxy-cis-15-tetracosaenoyl-CoA in the peroxisome. MAR03331 (EC 4.2.1.17), encoded by HADHA and EHHADH and ECI1 and ECI2.
- 3(S)-hydroxy-cis-15-tetracosaenoyl-CoA + NAD+ -> 3-oxo-cis-15-tetracosaenoyl-CoA + H+ + NADH in the peroxisome. MAR03332 (EC 1.1.1.35, 1.1.1.211), encoded by ACAA1 and EHHADH and HSD17B4.
- 3-oxo-cis-15-tetracosaenoyl-CoA + CoA -> (13Z)-docosenoyl-CoA + acetyl-CoA in the peroxisome. MAR03333 (EC 2.3.1.16), encoded by ACAA1 and MYO5B.
- (13Z)-docosenoyl-CoA + FAD -> FADH2 + trans,cis-2,13-docosadienoyl-CoA in the peroxisome. MAR03334 (EC 1.3.3.6), encoded by ACOX3 or ACOX1.
- H2O + trans,cis-2,13-docosadienoyl-CoA -> 3(S)-hydroxy-13-cis-docosenoyl-CoA in the peroxisome. MAR03335 (EC 4.2.1.17), encoded by HADHA and EHHADH and ECI1 and ECI2.
- 3(S)-hydroxy-13-cis-docosenoyl-CoA + NAD+ -> 3-oxo-13cis-docosenoyl-CoA + H+ + NADH in the peroxisome. MAR03336 (EC 1.1.1.35, 1.1.1.211), encoded by ACAA1 and EHHADH and HSD17B4.
- 3-oxo-13cis-docosenoyl-CoA + CoA -> (11Z)-eicosenoyl-CoA + acetyl-CoA in the peroxisome. MAR03337 (EC 2.3.1.16), encoded by ACAA1 and MYO5B.
- (11Z)-eicosenoyl-CoA + FAD -> FADH2 + trans,cis-2,11-eicosadienoyl-CoA in the peroxisome. MAR03338 (EC 1.3.3.6), encoded by ACOX3 or ACOX1.
- H2O + trans,cis-2,11-eicosadienoyl-CoA -> 3(S)-hydroxy-11-cis-eicosenoyl-CoA in the peroxisome. MAR03339 (EC 4.2.1.17), encoded by HADHA and EHHADH and ECI1 and ECI2.
- 3(S)-hydroxy-11-cis-eicosenoyl-CoA + NAD+ -> 3-oxo-11-cis-eicosenoyl-CoA + H+ + NADH in the peroxisome. MAR03340 (EC 1.1.1.35, 1.1.1.211), encoded by ACAA1 and EHHADH and HSD17B4.
- 3-oxo-11-cis-eicosenoyl-CoA + CoA -> acetyl-CoA + oleoyl-CoA in the peroxisome. MAR03341 (EC 2.3.1.16), encoded by ACAA1 and MYO5B.
- FAD + oleoyl-CoA -> FADH2 + trans,cis-octadeca-2,9-dienoyl-CoA in the peroxisome. MAR03342 (EC 1.3.3.6), encoded by ACOX3 or ACOX1.
- H2O + trans,cis-octadeca-2,9-dienoyl-CoA -> (S)-3-hydroxyoleyleoyl-CoA in the peroxisome. MAR03343 (EC 4.2.1.17), encoded by HADHA and EHHADH and ECI1 and ECI2.
- (S)-3-hydroxyoleyleoyl-CoA + NAD+ -> 3-oxooleoyl-CoA + H+ + NADH in the peroxisome. MAR03344 (EC 1.1.1.35, 1.1.1.211), encoded by ACAA1 and EHHADH and HSD17B4.
- 3-oxooleoyl-CoA + CoA -> 7-hexadecenoyl-CoA + acetyl-CoA in the peroxisome. MAR03345 (EC 2.3.1.16), encoded by ACAA1 and MYO5B.
- 7-hexadecenoyl-CoA + FAD -> FADH2 + trans,cis-hexadeca-2,7-dienoyl-CoA in the peroxisome. MAR03346 (EC 1.3.3.6), encoded by ACOX3 or ACOX1. PMID 1047780, 8973539, 11135616.
- H2O + trans,cis-hexadeca-2,7-dienoyl-CoA -> (S)-3-hydroxy-7-hexadecenoyl-CoA in the peroxisome. MAR03347 (EC 4.2.1.17), encoded by HADHA and EHHADH and ECI1 and ECI2. PMID 9920399, 10407780, 9568246, 7923814.
- (S)-3-hydroxy-7-hexadecenoyl-CoA + NAD+ -> 3-oxo-7-hexadecenoyl-CoA + H+ + NADH in the peroxisome. MAR03348 (EC 1.1.1.35, 1.1.1.211), encoded by ACAA1 and EHHADH and HSD17B4. PMID 7923814, 8319713, 11427448, 9920399.
- 3-oxo-7-hexadecenoyl-CoA + CoA -> 5-tetradecenoyl-CoA + acetyl-CoA in the peroxisome. MAR03349 (EC 2.3.1.16), encoded by ACAA1 and MYO5B. PMID 7923814, 9920399, 9568246.
- 5-tetradecenoyl-CoA + FAD -> FADH2 + trans,cis-myristo-2,5-dienoyl-CoA in the peroxisome. MAR03350 (EC 1.3.3.6), encoded by ACOX3 or ACOX1. PMID 1047780, 8973539, 11135616.
- H2O + trans,cis-myristo-2,5-dienoyl-CoA -> cis-(3S)-hydroxytetradec-5-enoyl-CoA in the peroxisome. MAR03351 (EC 4.2.1.17), encoded by HADHA and EHHADH and ECI1 and ECI2. PMID 9568246, 7923814, 9920399, 10407780.
- cis-(3S)-hydroxytetradec-5-enoyl-CoA + NAD+ -> 3-oxomyrist-5-enoyl-CoA + H+ + NADH in the peroxisome. MAR03352 (EC 1.1.1.35, 1.1.1.211), encoded by ACAA1 and EHHADH and HSD17B4. PMID 8319713, 11427448, 9920399, 7923814.
- 3-oxomyrist-5-enoyl-CoA + CoA -> (3Z)-dodecenoyl-CoA + acetyl-CoA in the peroxisome. MAR03353 (EC 2.3.1.16), encoded by ACAA1 and MYO5B. PMID 9920399, 9568246, 7923814.
- (2E)-dodecenoyl-CoA <-> (3Z)-dodecenoyl-CoA in the peroxisome. 3-cis-Dodecenoyl-CoA delta3-cis-delta2-trans-isomerase (EC 5.3.3.8), encoded by HADHA and EHHADH and ECI1 and ECI2. PMID 8486162. Rhea 23719, 23716; KEGG R04100; MetaNetX MNXR97183.
- (2E)-dodecenoyl-CoA <-> (5Z)-dodecenoyl-CoA in the peroxisome. MAR03375 (EC 5.3.3.8), encoded by HADHA and EHHADH and ECI1 and ECI2.
- FAD + palmitoleoyl-CoA <-> FADH2 + trans,cis-hexadeca-2,9-dienoyl-CoA in the peroxisome. MAR03276 (EC 1.3.99.3, 1.3.3.6), encoded by ACOX3 or ACOX1. PMID 1047780, 11135616, 8973539.
- H2O + trans,cis-hexadeca-2,9-dienoyl-CoA -> (S)-3-hydroxypalmitoleoyl-CoA in the peroxisome. MAR03365 (EC 4.2.1.17), encoded by HADHA and EHHADH and ECI1 and ECI2. PMID 9920399, 10407780, 9568246, 7923814.
- (S)-3-hydroxypalmitoleoyl-CoA + NAD+ -> 3-oxopalmitoleoyl-CoA + H+ + NADH in the peroxisome. MAR03367 (EC 1.1.1.35, 1.1.1.211), encoded by ACAA1 and EHHADH and HSD17B4. PMID 7923814, 8319713, 11427448, 9920399.
- 3-oxopalmitoleoyl-CoA + CoA -> (7Z)-tetradecenoyl-CoA + acetyl-CoA in the peroxisome. MAR03368 (EC 2.3.1.16), encoded by ACAA1 and MYO5B. PMID 7923814, 9920399, 9568246.
- (7Z)-tetradecenoyl-CoA + FAD <-> FADH2 + trans,cis-myristo-2,7-dienoyl-CoA in the peroxisome. MAR03289 (EC 1.3.99.3, 1.3.3.6), encoded by ACOX3 or ACOX1. PMID 1047780, 11135616, 8973539.
- H2O + trans,cis-myristo-2,7-dienoyl-CoA -> cis-(3S)-hydroxytetradec-7-enoyl-CoA in the peroxisome. MAR03370 (EC 4.2.1.17), encoded by HADHA and EHHADH and ECI1 and ECI2. PMID 9568246, 7923814, 9920399, 10407780.
- cis-(3S)-hydroxytetradec-7-enoyl-CoA + NAD+ -> 3-oxomyrist-7-enoyl-CoA + H+ + NADH in the peroxisome. MAR03372 (EC 1.1.1.35, 1.1.1.211), encoded by ACAA1 and EHHADH and HSD17B4. PMID 8319713, 11427448, 9920399, 7923814.
- 3-oxomyrist-7-enoyl-CoA + CoA -> (5Z)-dodecenoyl-CoA + acetyl-CoA in the peroxisome. MAR03373 (EC 2.3.1.16), encoded by ACAA1 and MYO5B. PMID 9920399, 9568246, 7923814.

Genes: ACOX3, ACOX1, HADHA, EHHADH, ECI1, ECI2, ACAA1, HSD17B4, MYO5B

Subsystem: Beta oxidation of unsaturated fatty acids (n-9) (peroxisomal)